One subsystem of Generated from BioCyc Pathway/Genome Database (bernardnguyen/RetSynth), a genome-scale metabolic model of an organism or community that the file does not name: 11 reactions and 1 gene.

- (2-{[2,3-bis(octadecanoyloxy)propyl phosphonato]oxy}ethyl)trimethylazanium + L-serine → phosphatidylserine (dioctadecanoyl, n-C18:0) + choline in the CCO-CYTOSOL. RXN-10638-L-1-LECITHIN/SER//CPD-12816/CHOLINE.36. (EC 2.7.8.-), encoded by HS08129.
- 1,2-dipalmitoyl-phosphatidylcholine + L-serine → 1,2-dipalmitoyl-phosphatidylserine + choline in the CCO-CYTOSOL. RXN-10638-1-2-DIPALMITOYLPHOSPHATIDYLCHOLINE/SER//CPD-12817/CHOLINE.58. (EC 2.7.8.-), encoded by HS08129.
- 1-22:1-2-18:3-phosphatidylcholine + L-serine → 1-22:1-2-18:3-phosphatidylserine + choline in the CCO-CYTOSOL. RXN-10638-CPD-8381/SER//CPD-8407/CHOLINE.31. (EC 2.7.8.-), encoded by HS08129.
- 1-22:0-2-18:3-phosphatidylcholine + L-serine → 1-22:0-2-18:3-phosphatidylserine + choline in the CCO-CYTOSOL. RXN-10638-CPD-8380/SER//CPD-8406/CHOLINE.31. (EC 2.7.8.-), encoded by HS08129.
- 1-20:3-2-18:3-phosphatidylcholine + L-serine → 1-20:3-2-18:3-phosphatidylserine + choline in the CCO-CYTOSOL. RXN-10638-CPD-8377/SER//CPD-8403/CHOLINE.31. (EC 2.7.8.-), encoded by HS08129.
- 1-20:2-2-18:3-phosphatidylcholine + L-serine → 1-20:2-2-18:3-phosphatidylserine + choline in the CCO-CYTOSOL. RXN-10638-CPD-8376/SER//CPD-8402/CHOLINE.31. (EC 2.7.8.-), encoded by HS08129.
- 1-20:0-2-18:2-phosphatidylcholine + L-serine → 1-20:0-2-18:2-phosphatidylserine + choline in the CCO-CYTOSOL. RXN-10638-CPD-8371/SER//CPD-8397/CHOLINE.31. (EC 2.7.8.-), encoded by HS08129.
- 1-alpha-linolenoyl-2-alpha-linolenoyl-phosphatidylcholine + L-serine → 1-18:3-2-18:3-phosphatidylserine + choline in the CCO-CYTOSOL. RXN-10638-1-183-2-183-SN-GLYCEROL-PHOSPHOCHOLINE/SER//CPD-8342/CHOLINE.61. (EC 2.7.8.-), encoded by HS08129.
- 1-18:0-2-18:1-phosphatidylcholine + L-serine → 1-18:0-2-18:1-phosphatidylserine + choline in the CCO-CYTOSOL. RXN-10638-CPD-8278/SER//CPD-8336/CHOLINE.31. (EC 2.7.8.-), encoded by HS08129.
- 1-16:1-2-18:3-phosphatidylcholine + L-serine → 1-16:1-2-18:3-phosphatidylserine + choline in the CCO-CYTOSOL. RXN-10638-CPD-8277/SER//CPD-8335/CHOLINE.31. (EC 2.7.8.-), encoded by HS08129.
- 1-palmitoyl-2-alpha-linolenoyl-phosphatidylcholine + L-serine → 1-16:0-2-18:3-phosphatidylserine + choline in the CCO-CYTOSOL. RXN-10638-CPD-8159/SER//CPD-8334/CHOLINE.31. (EC 2.7.8.-), encoded by HS08129.

Subsystem: phosphatidylserine biosynthesis I